Pathway: Steroid degradation - Yersinia pestis Nepal516 (biovar Antiqua)
KEGG pathway ypn00984
Organism: Yersinia pestis Nepal516 (biovar Antiqua) (Prokaryotes > Bacteria > Enterobacteria > Yersinia)
Derived from the reference map by orthology, which does not show that the pathway is active here.
Class: Metabolism > Xenobiotics biodegradation and metabolism

[Reactions]
* 3-[(3aS,4S,5R,7aS)-5-Hydroxy-7a-methyl-1-oxooctahydro-1H-inden-4-yl]-3-oxopropanoyl-CoA => Acetyl-CoA + (3aS,4S,5R,7aS)-5-Hydroxy-7a-methyl-1-oxooctahydro-1H-indene-4-carboxyl-CoA. 3-[(3aS,4S,5R,7aS)-5-Hydroxy-7a-methyl-1-oxooctahydro-1H-inden-4-yl]-3-oxopropanoyl-CoA + CoA <=> (3aS,4S,5R,7aS)-5-Hydroxy-7a-methyl-1-oxooctahydro-1H-indene-4-carboxyl-CoA + Acetyl-CoA (R13479, EC 2.3.1.16). Catalysed by acetyl-CoA acyltransferase: YPN_0197, YPN_2201.
* 9-Carboxy-6-methyl-3,7-dioxononanoyl-CoA => Acetyl-CoA + 7-Carboxy-4-methyl-5-oxoheptanoyl-CoA. 9-Carboxy-6-methyl-3,7-dioxononanoyl-CoA + CoA <=> 7-Carboxy-4-methyl-5-oxoheptanoyl-CoA + Acetyl-CoA (R13483, EC 2.3.1.16). Catalysed by acetyl-CoA acyltransferase: YPN_0197, YPN_2201.
* 3,24-Dioxocholest-4-en-26-oyl-CoA => Propanoyl-CoA + 3-Oxochol-4-en-24-oyl-CoA. 3,24-Dioxocholest-4-en-26-oyl-CoA + CoA <=> 3-Oxochol-4-en-24-oyl-CoA + Propanoyl-CoA (R13467, EC 2.3.1.16). Catalysed by acetyl-CoA acyltransferase: YPN_0197, YPN_2201.
* 3,22-Dioxochol-4-en-24-oyl-CoA => Acetyl-CoA + 3-Oxopregnene-20-carboxyl-CoA. 3,22-Dioxochol-4-en-24-oyl-CoA + CoA <=> 3-Oxopregnene-20-carboxyl-CoA + Acetyl-CoA (R13471, EC 2.3.1.16). Catalysed by acetyl-CoA acyltransferase: YPN_0197, YPN_2201.
